The Consensus Genome-Scale Metabolic Model of Yeast (hongzhonglu/digital_cell_course): C5-branched dibasic acid metabolism
Organism: Saccharomyces cerevisiae S288C
4 reactions and 2 genes.

1. spontaneous cis-aconitate(3-) to trans-aconitate
   cis-aconitate <-> trans-aconitate  (mitochondrion)
   Evidence: PMID 11329290
   KEGG R02244; MetaNetX MNXR95382

2. spontaneous cis-aconitate(3-) to trans-aconitate
   cis-aconitate <-> trans-aconitate  (cytoplasm)
   Evidence: PMID 11329290
   KEGG R02244; MetaNetX MNXR95382

3. trans-aconitate 3-methyltransferase, EC 2.1.1.145
   S-adenosyl-L-methionine + trans-aconitate -> (2E)-3-(methoxycarbonyl)pent-2-enedioic acid + S-adenosyl-L-homocysteine  (cytoplasm)
   Genes: TMT1
   Evidence: PMID 15147181
   KEGG R05763; MetaNetX MNXR95383

4. 4-hydroxy-4-methyl-2-oxoglutarate pyruvate-lyase (pyruvate-forming), EC 4.1.3.17, 4.1.1.3
   4-hydroxy-4-methyl-2-oxoglutarate <-> 2 pyruvate  (cytoplasm)
   Genes: YER010C
   KEGG R00008; MetaNetX MNXR106336
   Note: added after new annotation (PR #142)

Genes: TMT1, YER010C